Arginine and proline metabolism in Pseudomonas putida KT2440
Subsystem of Nogales2008 - Genome-scale metabolic network of Pseudomonas putida (iJN746) (ankueken/concordant_complexes), a genome-scale metabolic model of Pseudomonas putida KT2440. It holds 29 reactions and 33 genes.
The model file names no subsystems; reactions are grouped by the subsystem or pathway that their identifiers have in BiGG, VMH, KEGG or MetaCyc, so a group may be only a fragment of its pathway.

reaction | equation | compartment | EC | gene rule | PMID
acetylornithine deacetylase | N2-Acetyl-L-ornithine + H2O → Acetate + Ornithine | cytosol | 3.5.1.14, 3.5.1.16 | PP_5186 | -
ornithine carbamoyltransferase | Carbamoyl phosphate + Ornithine ⇌ L-Citrulline + H+ + Phosphate | cytosol | 2.1.3.3 | PP_1000 or PP_1079 | -
argininosuccinate synthase | L-Aspartate + ATP + L-Citrulline → AMP + N(omega)-(L-Arginino)succinate + H+ + Diphosphate | cytosol | 6.3.4.5 | PP_1088 | -
argininosuccinate lyase | N(omega)-(L-Arginino)succinate ⇌ L-Arginine + Fumarate | cytosol | 4.3.2.1 | PP_0184 | -
arginine decarboxylase | L-Arginine + H+ → Agmatine + CO2 | cytosol | 4.1.1.19 | PP_0567 | -
agmatinase | Agmatine + H2O → Putrescine + Urea | cytosol | 3.5.3.11 | PP_2196 | -
spermidine synthase | S-Adenosylmethioninamine + Putrescine → 5-Methylthioadenosine + H+ + Spermidine | cytosol | 2.5.1.16 | - | -
L-Arginine pyruvate transaminase | L-Arginine + Pyruvate ⇌ L-Alanine + 2-Oxoarginine | cytosol | 2.6.1.84 | PP_3721 | -
Oxoarginine decarboxylase | H+ + 2-Oxoarginine → CO2 + 4-Guanidinobutanal | cytosol | 4.1.1.75 | PP_1394 | -
4-Guanidinobutanoate | 4-Guanidinobutanal + H2O + NAD+ → 4-Guanidinobutanoate + 2 H+ + NADH | cytosol | 1.2.1.54 | PP_5278 | -
4-guanidinobutanoate amidinohydrolase | 4-Guanidinobutanoate + H2O → 4-Aminobutanoate + Urea | cytosol | 3.5.3.7 | PP_4523 | -
Arginine succinyltransferase | L-Arginine + Succinyl-CoA → CoA + H+ + N2-Succinyl-L-arginine | cytosol | 2.3.1.109 | PP_4479 and PP_4480 | -
Succinylarginine dihydrolase | 2 H2O + 2 H+ + N2-Succinyl-L-arginine → CO2 + 2 Ammonium + N2-Succinyl-L-ornithine | cytosol | 3.5.3.23 | PP_4477 | -
Succinylornithine transaminase | 2-Oxoglutarate + N2-Succinyl-L-ornithine → L-Glutamate + N2-Succinyl-L-glutamate 5-semialdehyde | cytosol | 2.6.1.81 | PP_4481 | -
N-acetylglutamate synthase | Acetyl-CoA + L-Glutamate → N-Acetyl-L-glutamate + CoA + H+ | cytosol | 2.3.1.1 | PP_5185 or PP_1346 | -
acetylglutamate kinase | N-Acetyl-L-glutamate + ATP → N-Acetyl-L-glutamyl 5-phosphate + ADP | cytosol | 2.7.2.8 | PP_5289 | -
N-acetyl-g-glutamyl-phosphate reductase | N-Acetyl-L-glutamate 5-semialdehyde + NADP+ + Phosphate ⇌ N-Acetyl-L-glutamyl 5-phosphate + H+ + NADPH | cytosol | 1.2.1.38 | PP_3633 | -
acetylornithine transaminase | N2-Acetyl-L-ornithine + 2-Oxoglutarate ⇌ N-Acetyl-L-glutamate 5-semialdehyde + L-Glutamate | cytosol | 2.6.1.11 | PP_4481 | -
glutamate 5-kinase | ATP + L-Glutamate → ADP + L-Glutamate 5-phosphate | cytosol | 2.7.2.11 | PP_0691 | -
glutamate-5-semialdehyde dehydrogenase | L-Glutamate 5-phosphate + H+ + NADPH → L-Glutamate 5-semialdehyde + NADP+ + Phosphate | cytosol | 1.2.1.41 | PP_4811 | -
2-keto-4-methylthiobutyrate transamination | 2-keto-4-methylthiobutyrate + L-Glutamate → 2-Oxoglutarate + L-Methionine | cytosol | 2.6.1.5, 2.6.1.57 | PP_3590 or PP_1972 | -
Succinylglutamic semialdehyde dehydrogenase | H2O + NAD+ + N2-Succinyl-L-glutamate 5-semialdehyde → 2 H+ + NADH + N2-Succinyl-L-glutamate | cytosol | 1.2.1.71 | PP_4478 | -
Succinylglutamate desuccinylase | H2O + N2-Succinyl-L-glutamate → L-Glutamate + Succinate | cytosol | 3.5.1.96 | PP_4475 | -
ornithine cyclodeaminase | Ornithine → Ammonium + L-Proline | cytosol | 4.3.1.12 | PP_3190 or PP_4431 or PP_3533 | -
Proline dehydrogenase | FAD + L-Proline → 1-Pyrroline-5-carboxylate + FADH2 + H+ | cytosol | 1.5.-.-, 1.5.99.8 | PP_4947 | -
1-pyrroline-5-carboxylate dehydrogenase | 1-Pyrroline-5-carboxylate + 2 H2O + NAD+ → L-Glutamate + H+ + NADH | cytosol | 1.2.1.88, 1.5.1.12 | PP_4947 | -
pyrroline-5-carboxylate reductase | 1-Pyrroline-5-carboxylate + 2 H+ + NADPH → NADP+ + L-Proline | cytosol | 1.5.1.2 | PP_5095 | -
Ornithine Decarboxylase | H+ + Ornithine → CO2 + Putrescine | cytosol | 4.1.1.17 | PP_0864 | -
carbamoyl-phosphate synthase (glutamine-hydrolysing) | 2 ATP + L-Glutamine + H2O + Bicarbonate → 2 ADP + Carbamoyl phosphate + L-Glutamate + 2 H+ + Phosphate | cytosol | 6.3.5.5 | PP_4724 and PP_4723 | -

Genes: PP_5289, PP_5185, PP_1346, PP_5186, PP_4481, PP_2196, PP_3633, PP_0567, PP_0184, PP_1088, PP_3721, PP_4479, PP_4480, PP_4724, PP_4723, PP_4811, PP_5278, PP_0691, PP_4523, PP_1394, PP_1000, PP_1079, PP_3190, PP_4431, PP_3533, PP_0864, PP_4947, PP_5095, PP_4477, PP_4475, PP_4478, PP_3590, PP_1972